Nicotinate and nicotinamide metabolism in Pectobacterium carotovorum subsp. carotovorum (strain PC1)
Subsystem of Path2Models BMID000000141221, a genome-scale metabolic model of Pectobacterium carotovorum subsp. carotovorum (strain PC1). It holds 20 reactions and 17 genes.
The model assigns no subsystems; reactions are grouped by the KEGG pathway of their KEGG reaction, so a group may be only a fragment of its pathway. Arrows are two-way because the pipeline did not curate directions.

1. L-aspartate:oxygen oxidoreductase (MNXR55085_i), EC 1.4.3.16
   H(+) + hydrogen peroxide + Iminoaspartate ⇌ dioxygen + L-aspartate(1-)  (intracellular)
   Genes: PC1_3078

2. L-aspartate:NADP+ oxidoreductase (deaminating) (MNXR60407_i), EC 1.4.1.21
   H(+) + H(+) + Iminoaspartate + NADPH ⇌ L-aspartate(1-) + NADP(+)  (intracellular)
   Genes: PC1_3078

3. L-aspartate:NAD+ oxidoreductase (deaminating) (MNXR55081_i), EC 1.4.1.21
   H(+) + H(+) + NADH(2-) + Iminoaspartate ⇌ L-aspartate(1-) + NAD(+)  (intracellular)
   Genes: PC1_3078

4. deamido-NAD+:ammonia ligase (AMP-forming) (MNXR3769_i), EC 6.3.1.5, 6.3.5.1
   H(+) + diphosphate(3-) + AMP + NAD(+) ⇌ NH4(+) + ATP + deamido-NAD(2-)  (intracellular)
   Genes: PC1_1898

5. Deamino-NAD+ nucleotidohydrolase (MNXR1659_i), EC 3.6.1.22, 3.6.1.9
   H2O + deamido-NAD(2-) ⇌ 2 H(+) + AMP + nicotinate beta-D-ribonucleotide  (intracellular)
   Genes: PC1_0218

6. Nicotinate-nucleotide:pyrophosphate phosphoribosyltransferase (carboxylating) (MNXR55770_i), EC 2.4.2.19
   2 H(+) + 5-phosphoribosyl diphosphate + quinolinate(2-) ⇌ diphosphate(3-) + CO(2) + nicotinate beta-D-ribonucleotide  (intracellular)
   Genes: PC1_3574

7. Nicotinate D-ribonucleotide phosphohydrolase (MNXR3870_i), EC 3.1.3.5
   nicotinate beta-D-ribonucleotide + H2O ⇌ beta-D-ribosylnicotinate + phosphate  (intracellular)
   Genes: PC1_1083 or PC1_2775

8. Nicotinate D-ribonucleoside:orthophosphate ribosyltransferase (MNXR3856_i), EC 2.4.2.1
   H(+) + nicotinate + alpha-D-ribose 1-phosphate(2-) ⇌ beta-D-ribosylnicotinate + phosphate  (intracellular)
   Genes: PC1_0602

9. ATP:nicotinamide-nucleotide adenylyltransferase (MNXR3836_i), EC 2.7.7.1, 2.7.7.18
   H(+) + nicotinate beta-D-ribonucleotide + ATP ⇌ diphosphate(3-) + deamido-NAD(2-)  (intracellular)
   Genes: PC1_1184

10. Deamido-NAD+:L-glutamine amido-ligase (AMP-forming) (MNXR33034_i), EC 6.3.1.5, 6.3.5.1
   H2O + ATP + deamido-NAD(2-) + L-glutamine zwitterion ⇌ H(+) + diphosphate(3-) + AMP + NAD(+) + L-glutamate  (intracellular)
   Genes: PC1_1898

11. NAD+ phosphohydrolase (MNXR3745_i), EC 3.6.1.22, 3.6.1.9, 6.5.1.2
   H2O + NAD(+) ⇌ 2 H(+) + AMP + beta-nicotinamide D-ribonucleotide  (intracellular)
   Genes: PC1_0218

12. ATP:nicotinamide-nucleotide adenylyltransferase (MNXR3827_i), EC 2.7.7.1, 2.7.7.18
   H(+) + ATP + beta-nicotinamide D-ribonucleotide ⇌ diphosphate(3-) + NAD(+)  (intracellular)
   Genes: PC1_1184

13. ATP:NAD+ 2'-phosphotransferase (MNXR3759_i), EC 2.7.1.23
   H(+) + NADP(+) + ADP ⇌ ATP + NAD(+)  (intracellular)
   Genes: PC1_0729 or PC1_0188 or PC1_2107 or PC1_2108

14. NADPH:NAD+ oxidoreductase (MNXR3771_i), EC 1.6.1.1, 1.6.1.2
   NADPH + NAD(+) ⇌ NADH(2-) + NADP(+)  (intracellular)
   Genes: PC1_0188 or PC1_2107 or PC1_2108 or PC1_0729

15. Nicotinate D-ribonucleotide:diphosphate phosphoribosyltransferase (MNXR55749_i), EC 2.4.2.11
   H(+) + nicotinate + 5-phosphoribosyl diphosphate ⇌ diphosphate(3-) + nicotinate beta-D-ribonucleotide  (intracellular)
   Genes: PC1_1786

16. Nicotinamide ribonucleotide phosphohydrolase (MNXR15016_i), EC 3.1.3.5
   H2O + beta-nicotinamide D-ribonucleotide ⇌ beta-nicotinamide D-riboside + phosphate  (intracellular)
   Genes: PC1_1083 or PC1_2775

17. N-ribosylnicotinamide ribohydrolase (MNXR56074_i), EC 3.2.2.1, 3.2.2.3
   H(+) + nicotinamide + beta-D-ribose ⇌ beta-nicotinamide D-riboside + H2O  (intracellular)
   Genes: PC1_0017 or PC1_0018

18. N-Ribosylnicotinamide:orthophosphate ribosyltransferase (MNXR4360_i), EC 2.4.2.1
   H(+) + nicotinamide + alpha-D-ribose 1-phosphate(2-) ⇌ beta-nicotinamide D-riboside + phosphate  (intracellular)
   Genes: PC1_0602

19. Nicotinamide amidohydrolase (MNXR3835_i), EC 3.5.1.19
   H2O + nicotinamide ⇌ NH4(+) + nicotinate  (intracellular)
   Genes: PC1_1968

20. glycerone phosphate:iminosuccinate alkyltransferase (cyclizing) (MNXR55871_i), EC 2.5.1.72
   Iminoaspartate + glycerone phosphate ⇌ 2 H2O + quinolinate(2-) + phosphate  (intracellular)
   Genes: PC1_1254

Genes: PC1_0218, PC1_3078, PC1_1254, PC1_3574, PC1_1083, PC1_2775, PC1_0602, PC1_1184, PC1_1898, PC1_1786, PC1_1968, PC1_0017, PC1_0018, PC1_0729, PC1_0188, PC1_2107, PC1_2108